Beta-alanine metabolism in Salmonella enterica subsp enterica serovar Agona str 14 E 05
Subsystem of AGORA2 Salmonella enterica subsp enterica serovar Agona str 14 E 05, a genome-scale metabolic model of Salmonella enterica subsp enterica serovar Agona str 14 E 05, version 2.01. It holds 8 reactions and 18 genes.

- 4-Aminobutanal + Water + Nicotinamide adenine dinucleotide -> 4-Aminobutanoate + 2 proton + Nicotinamide adenine dinucleotide - reduced in the cytosol. Aminobutyraldehyde Dehydrogenase (EC 1.2.1.-, 1.2.1.19, 1.2.1.3), encoded by (WP_001097674.1 or WP_000153505.1 or WP_001075642.1 or WP_000985847.1 or SA14_RS10320 or WP_000183988.1) or SA14_RS19615 or (SA14_RS13575 or WP_001289141.1 or WP_000799940.1). Rhea 19108; KEGG R02549; MetaNetX MNXR95191.
- 4-Aminobutanal + Water + Nicotinamide adenine dinucleotide phosphate <-> 4-Aminobutanoate + 2 proton + Nicotinamide adenine dinucleotide phosphate - reduced in the cytosol. 4-Aminobutyraldehyde:nad[c]+ oxidoreductase (EC 1.2.1.3), encoded by WP_000985847.1 or WP_001075642.1 or WP_000153505.1 or WP_001097674.1 or WP_000183988.1 or SA14_RS10320. MetaNetX MNXR14923.
- L-aspartate + proton -> beta-alanine + Carbon dioxide in the cytosol. Aspartate 1-Decarboxylase (EC 4.1.1.11, 4.1.1.15), encoded by 1265659.3.4320.peg. Rhea 19500; KEGG R00489; MetaNetX MNXR96077.
- Anserine + Water <-> 3-Methylhistidine + beta-alanine in the cytosol. beta-Alanyl-N(pai)-methyl-L-histidine hydrolase, encoded by WP_000444529.1.
- beta-Alanopine + Water + Nicotinamide adenine dinucleotide <-> beta-alanine + proton + Nicotinamide adenine dinucleotide - reduced + Pyruvate in the cytosol. N-(D-1-carboxyethyl)-beta-alanine:NAD+ oxidoreductase(beta-alanine-forming), encoded by WP_000624379.1 or SA14_RS10820.
- Water + N-Acetyl-beta-alanine <-> Acetate + beta-alanine in the cytosol. N-Acetyl-beta-alanine amidohydrolase, encoded by WP_000271186.1 or SA14_RS07975.
- beta-Alanyl-CoA <-> proton + Ammonium + acryloyl-CoA(4-) in the cytosol. beta-Alanyl-CoA cmmonia-lyase, encoded by SA14_RS25190 or WP_001230059.1.
- beta-Aminopropion aldehyde + Water + Nicotinamide adenine dinucleotide -> beta-alanine + 2 proton + Nicotinamide adenine dinucleotide - reduced in the cytosol. Beta-Aminopropion Aldehyde:NAD+ Oxidoreductase, encoded by WP_001097674.1 or WP_001075642.1 or WP_000985847.1 or WP_000153505.1 or SA14_RS10320 or WP_000183988.1. MetaNetX MNXR95891.

Genes: WP_001097674.1, WP_000153505.1, WP_001075642.1, WP_000985847.1, SA14_RS10320, WP_000183988.1, SA14_RS19615, SA14_RS13575, WP_001289141.1, WP_000799940.1, 1265659.3.4320.peg, SA14_RS25190, WP_001230059.1, WP_000444529.1, WP_000624379.1, SA14_RS10820, WP_000271186.1, SA14_RS07975